GCA_001314995.1 (dienerlab/2026_strain_course): PWY-8086-GS
Organism: an organism or community that the file does not name
16 reactions and 14 genes.

- NAD + L-Malate ⇌ H+ + NADH + Oxaloacetate in the cytosol. (S)-malate:NAD+ oxidoreductase (EC 1.1.1.37), encoded by CP012938_1_3951.
- NAD + L-Lactate ⇌ Pyruvate + H+ + NADH in the cytosol. (S)-Lactate:NAD+ oxidoreductase (EC 1.1.1.27), encoded by CP012938_1_4598.
- L-methylmalonyl-CoA ⇌ Succinyl-CoA in the cytosol. (R)-Methylmalonyl-CoA CoA-carbonylmutase (EC 5.4.99.2), encoded by CP012938_1_2107.
- Succinate + Propionyl-CoA ⇌ Succinyl-CoA + Propionate in the cytosol. Propanoyl-CoA: succinate CoA-transferase (EC 2.8.3.27), encoded by CP012938_1_3214.
- L-Malate ⇌ H2O + Fumarate in the cytosol. (S)-malate hydro-lyase (fumarate-forming) (EC 4.2.1.2), encoded by CP012938_1_2285 or CP012938_1_2768.
- Fumarate + Menaquinol 8 → Succinate + Menaquinone 8 in the cytosol. fumarate reductase (EC 1.3.5.1), encoded by CP012938_1_3209.
- Succinate + Ubiquinone-8 → Fumarate + Ubiquinol-8 in the cytosol. fumarate reductase complex (i.e. FRD, involved in anaerobic respiration, repressed in aerobic respiration) (EC 1.3.5.1), encoded by CP012938_1_3209.
- Fumarate + 2-Demethylmenaquinol 8 → Succinate + 2-Demethylmenaquinone 8 in the cytosol. fumarate reductase (EC 1.3.5.1), encoded by CP012938_1_3209.
- Succinate + Ubiquinone-6 → Fumarate + Ubiquinol-6 in the cytosol. Succinic dehydrogenase (EC 1.3.5.1), encoded by CP012938_1_3209.
- Fumarate + Menaquinol6 → Succinate + Menaquinone6 in the cytosol. fumarate reductase (EC 1.3.5.1), encoded by CP012938_1_3209.
- Fumarate [cytosol] + mql7 [extracellular space] ⇌ Succinate [cytosol] + Menaquinone 7 [extracellular space]. succinate dehydrogenase (menaquinol 7:0 proton) (EC 1.3.5.1), encoded by CP012938_1_3209.
- Fumarate [cytosol] + methymenaquinol 7 [extracellular space] → Succinate [cytosol] + methylmenaquinone 7 [extracellular space]. succinate dehydrogenase (methylmenaquinol 7: 0proton) (EC 1.3.5.1), encoded by CP012938_1_3209.
- L-methylmalonyl-CoA ⇌ D-methylmalonyl-CoA in the cytosol. Methylmalonyl-CoA epimerase (EC 5.1.99.1), no gene assigned.
- NAD + 3-Mercaptolactate ⇌ H+ + NADH + Mercaptopyruvate in the cytosol. 3-Mercaptolactate:NAD+ oxidoreductase (EC 1.1.1.27), encoded by CP012938_1_4598.
- NAD + 3-(3,5-Diiodo-4-hydroxyphenyl)lactate ⇌ H+ + NADH + 3,5-Diiodo-4-hydroxyphenylpyruvate in the cytosol. 3-(3,5-Diiodo-4-hydroxyphenyl)lactate:NAD+ oxidoreductase (EC 1.1.1.37), encoded by CP012938_1_3951.
- H+ + L-methylmalonyl-CoA → CO2 + Propionyl-CoA in the cytosol. methylmalonyl-CoA carboxy-lyase (EC 4.1.1.9), encoded by ((CP012938_1_1467 or CP012938_1_1737 or CP012938_1_1904) and (CP012938_1_1740 or CP012938_1_1751)) or CP012938_1_2779 or CP012938_1_3429.

Genes: CP012938_1_3951, CP012938_1_4598, CP012938_1_2107, CP012938_1_2285, CP012938_1_2768, CP012938_1_3209, CP012938_1_3214, CP012938_1_1467, CP012938_1_1737, CP012938_1_1904, CP012938_1_1740, CP012938_1_1751, CP012938_1_2779, CP012938_1_3429